One subsystem of 1114 (emmaatlls/git_repository_emma), a genome-scale metabolic model of an organism or community that the file does not name: 104 reactions and 76 genes.
The model file names no subsystems; reactions are grouped by the subsystem or pathway that their identifiers have in BiGG, VMH, KEGG or MetaCyc, so a group may be only a fragment of its pathway.

- AMP + ATP ⇌ 2 ADP in the cytosol. Adenylate kinase (EC 2.7.4.3), encoded by OCMEHE_01420.
- ATP → CAMP + Diphosphate in the cytosol. Adenylate cyclase (EC 4.6.1.1), encoded by OCMEHE_00564 or OCMEHE_01044 or OCMEHE_02355.
- CAMP + H2O → AMP + H+ in the cytosol. 3',5'-cyclic-nucleotide phosphodiesterase (EC 3.1.4.17, 3.1.4.53), encoded by OCMEHE_03116.
- ADPribose + H2O → AMP + 2 H+ + Alpha-D-Ribose 5-phosphate in the cytosol. ADPribose diphosphatase (EC 3.6.1.13), encoded by OCMEHE_00883 or OCMEHE_02947.
- ATP + H2O + H+ → ITP + Ammonium in the cytosol. ATP amine hydrolysis (spontaneous) (EC 3.5.4.17, 3.5.4.18), spontaneous (no gene).
- H2O + ITP → H+ + IDP + Phosphate in the cytosol. Nucleoside-triphosphatase (ITP) (EC 3.6.1.5), encoded by OCMEHE_00067.
- H2O + ITP → H+ + IMP + Diphosphate in the cytosol. Nucleoside triphosphate pyrophosphorylase (itp) (EC 3.6.1.-, 3.6.1.8, 3.6.1.9), encoded by OCMEHE_00116 or OCMEHE_00303.
- H2O + IMP → Inosine + Phosphate in the cytosol. 5'-nucleotidase (IMP) (EC 3.1.3.5, 3.1.3.99), encoded by OCMEHE_00872.
- H2O + Inosine → Hypoxanthine + D-Ribose in the cytosol. Inosine hydrolase (EC 3.2.2.1, 3.2.2.2, 3.2.2.8), encoded by OCMEHE_01693 or OCMEHE_02168 or OCMEHE_02297.
- H2O + Hypoxanthine + NAD+ → H+ + NADH + Xanthine in the cytosol. Hypoxanthine dehydrogenase (EC 1.17.1.4), encoded by OCMEHE_01874 or OCMEHE_01875 or OCMEHE_01876.
- Phosphate + Xanthosine ⇌ Alpha-D-Ribose 1-phosphate + Xanthine in the cytosol. Purine-nucleoside phosphorylase (Xanthosine) (EC 2.4.2.-, 2.4.2.1), encoded by OCMEHE_01698 or OCMEHE_01946.
- Adenosine + Phosphate ⇌ Adenine + Alpha-D-Ribose 1-phosphate in the cytosol. Purine-nucleoside phosphorylase (Adenosine) (EC 2.4.2.1), encoded by OCMEHE_01698 or OCMEHE_01946.
- Adenine + H2O + H+ → Hypoxanthine + Ammonium in the cytosol. Adenine deaminase (EC 3.5.4.2), encoded by OCMEHE_00637 or OCMEHE_02075.
- Hypoxanthine + 5-Phospho-alpha-D-ribose 1-diphosphate → IMP + Diphosphate in the cytosol. Hypoxanthine phosphoribosyltransferase (Hypoxanthine) (EC 2.4.2.8), encoded by OCMEHE_00039 or OCMEHE_00835.
- Inosine + Phosphate ⇌ Hypoxanthine + Alpha-D-Ribose 1-phosphate in the cytosol. Purine-nucleoside phosphorylase (Inosine) (EC 2.4.2.1, 2.4.2.15), encoded by OCMEHE_01698 or OCMEHE_01946.
- Deoxyinosine + Phosphate ⇌ 2-Deoxy-D-ribose 1-phosphate + Hypoxanthine in the cytosol. Purine-nucleoside phosphorylase (Deoxyinosine) (EC 2.4.2.1, 2.4.2.4), encoded by OCMEHE_01698 or OCMEHE_01946.
- Deoxyuridine + Phosphate ⇌ 2-Deoxy-D-ribose 1-phosphate + Uracil in the cytosol. Deoxyuridine phosphorylase (EC 2.4.2.1, 2.4.2.2, 2.4.2.3, 2.4.2.4), encoded by OCMEHE_00419 or OCMEHE_01946.
- Deoxyadenosine + Phosphate ⇌ 2-Deoxy-D-ribose 1-phosphate + Adenine in the cytosol. Purine-nucleoside phosphorylase (Deoxyadenosine) (EC 2.4.2.1), encoded by OCMEHE_01698 or OCMEHE_01946.
- Deoxyguanosine + Phosphate ⇌ 2-Deoxy-D-ribose 1-phosphate + Guanine in the cytosol. Purine-nucleoside phosphorylase (Deoxyguanosine) (EC 2.4.2.1, 2.4.2.4), encoded by OCMEHE_01946.
- Phosphate + Thymidine ⇌ 2-Deoxy-D-ribose 1-phosphate + Thymine in the cytosol. Thymidine phosphorylase (EC 2.4.2.2, 2.4.2.4), encoded by OCMEHE_01692.
- Guanine + H2O + H+ → Ammonium + Xanthine in the cytosol. Guanine deaminase (EC 3.5.4.3), encoded by OCMEHE_01855.
- H2O + NAD+ + Xanthine → H+ + NADH + Urate in the cytosol. Xanthine dehydrogenase (EC 1.17.1.4), encoded by OCMEHE_01872 or OCMEHE_01874 or OCMEHE_01876.
- 5-Phospho-alpha-D-ribose 1-diphosphate + Xanthine → Diphosphate + Xanthosine 5'-phosphate in the cytosol. Xanthine phosphoribosyltransferase (EC 2.4.2.22, 2.4.2.8), encoded by OCMEHE_00039 or OCMEHE_00563 or OCMEHE_00835.
- H2O + Xanthosine 5'-phosphate → Phosphate + Xanthosine in the cytosol. 5'-nucleotidase (XMP) (EC 3.1.3.5), encoded by OCMEHE_00872.
- H2O + Xanthosine → D-Ribose + Xanthine in the cytosol. Xanthosine hydrolase (EC 3.2.2.1), encoded by OCMEHE_01693 or OCMEHE_02168 or OCMEHE_02297.
- Guanine + 5-Phospho-alpha-D-ribose 1-diphosphate → GMP + Diphosphate in the cytosol. Guanine phosphoribosyltransferase (EC 2.4.2.22, 2.4.2.7, 2.4.2.8), encoded by OCMEHE_00039 or OCMEHE_00835.
- ATP + GMP ⇌ ADP + GDP in the cytosol. Guanylate kinase (GMP:ATP) (EC 2.7.4.8), encoded by OCMEHE_02808.
- GMP + H2O → Guanosine + Phosphate in the cytosol. 5'-nucleotidase (GMP) (EC 3.1.3.5), encoded by OCMEHE_00872 or OCMEHE_00940.
- Guanosine + Phosphate ⇌ Guanine + Alpha-D-Ribose 1-phosphate in the cytosol. Purine-nucleoside phosphorylase (Guanosine) (EC 2.4.2.1, 2.4.2.15), encoded by OCMEHE_01698 or OCMEHE_01946.
- Phosphate + Uridine ⇌ Alpha-D-Ribose 1-phosphate + Uracil in the cytosol. Pyrimidine-nucleoside phosphorylase (uracil) (EC 2.4.2.2, 2.4.2.3), encoded by OCMEHE_00419.
- 5-Phospho-alpha-D-ribose 1-diphosphate + Uracil → Diphosphate + UMP in the cytosol. Uracil phosphoribosyltransferase (EC 2.4.2.9), encoded by OCMEHE_00729 or OCMEHE_02815.
- H2O + UMP → Phosphate + Uridine in the cytosol. 5'-nucleotidase (UMP) (EC 3.1.3.5), encoded by OCMEHE_00872 or OCMEHE_00940 or OCMEHE_01672.
- ATP + Uridine → ADP + H+ + UMP in the cytosol. Uridine kinase  ATPUridine (EC 2.7.1.213, 2.7.1.48), encoded by OCMEHE_00920.
- ATP + UMP ⇌ ADP + UDP in the cytosol. UMP kinase (EC 2.7.4.14, 2.7.4.22, 2.7.4.4), encoded by OCMEHE_00824 or (OCMEHE_02031 and OCMEHE_02940).
- GTP + Uridine → GDP + H+ + UMP in the cytosol. Uridine kinase (GTP:Uridine) (EC 2.7.1.48), encoded by OCMEHE_00920.
- Adenine + 5-Phospho-alpha-D-ribose 1-diphosphate → AMP + Diphosphate in the cytosol. Adenine phosphoribosyltransferase (EC 2.4.2.7, 2.4.2.8), encoded by OCMEHE_00265.
- Cytosine + H2O + H+ → Ammonium + Uracil in the cytosol. Cytosine deaminase (EC 3.5.4.1), encoded by OCMEHE_00728 or OCMEHE_01870.
- ATP + CMP ⇌ ADP + CDP in the cytosol. Cytidylate kinase (CMP) (EC 2.7.4.14, 2.7.4.25), encoded by OCMEHE_00824 or OCMEHE_02940.
- ATP + CDP ⇌ ADP + CTP in the cytosol. Nucleoside-diphosphate kinase (ATP:CDP) (EC 2.7.4.6), encoded by OCMEHE_02244.
- CTP + H2O → CDP + H+ + Phosphate in the cytosol. Nucleoside-triphosphatase (CTP) (EC 3.6.1.15, 3.6.1.5), encoded by OCMEHE_00067 or OCMEHE_00117.
- CDP + Reduced thioredoxin → DCDP + H2O + Oxidized thioredoxin in the cytosol. Ribonucleoside-diphosphate reductase (CDP) (EC 1.17.4.1), encoded by OCMEHE_01010 or (OCMEHE_00368 and OCMEHE_00369) or (OCMEHE_00368 and OCMEHE_00369 and OCMEHE_01010).
- ATP + DCMP ⇌ ADP + DCDP in the cytosol. Cytidylate kinase (dCMP) (EC 2.7.4.13, 2.7.4.14, 2.7.4.25), encoded by OCMEHE_02940.
- ATP + DCDP ⇌ ADP + DCTP in the cytosol. Nucleoside-diphosphate kinase (ATP:dCDP) (EC 2.7.4.6), encoded by OCMEHE_02244.
- DCTP + H2O + H+ → DUTP + Ammonium in the cytosol. DCTP deaminase (EC 3.5.4.13), encoded by OCMEHE_00962.
- DUTP + H2O → DUMP + H+ + Diphosphate in the cytosol. DUTP diphosphatase (EC 3.6.1.-, 3.6.1.23, 3.6.1.9), encoded by OCMEHE_00303 or OCMEHE_01031 or OCMEHE_02599.
- DUMP + H2O → Deoxyuridine + Phosphate in the cytosol. 5'-nucleotidase (dUMP) (EC 3.1.3.5, 3.1.3.89), encoded by OCMEHE_01672.
- ATP + Deoxyuridine → ADP + DUMP + H+ in the cytosol. Deoxyuridine kinase (ATP:Deoxyuridine) (EC 2.7.1.145, 2.7.1.21), encoded by OCMEHE_00474.
- DUMP + 5,10-Methylenetetrahydrofolate → 7,8-Dihydrofolate + DTMP in the cytosol. Thymidylate synthase (EC 2.1.1.45), encoded by OCMEHE_03049.
- ATP + DTMP ⇌ ADP + DTDP in the cytosol. DTMP kinase (EC 2.7.4.12, 2.7.4.13, 2.7.4.9), encoded by OCMEHE_00460.
- ATP + DTDP ⇌ ADP + DTTP in the cytosol. Nucleoside-diphosphate kinase (ATP:dTDP) (EC 2.7.4.6), encoded by OCMEHE_02244.
- DTTP + H2O → DTMP + H+ + Diphosphate in the cytosol. Nucleoside triphosphate pyrophosphorylase (dttp) (EC 3.6.1.19, 3.6.1.9), encoded by OCMEHE_00303 or OCMEHE_01031 or OCMEHE_01701.
- DTMP + H2O → Phosphate + Thymidine in the cytosol. 5'-nucleotidase (dTMP) (EC 3.1.3.35, 3.1.3.5, 3.1.3.89), encoded by OCMEHE_00872 or OCMEHE_01672.
- ATP + Thymidine → ADP + DTMP + H+ in the cytosol. Thymidine kinase (ATP:thymidine) (EC 2.7.1.145, 2.7.1.21), encoded by OCMEHE_00474.
- ATP + DUMP ⇌ ADP + DUDP in the cytosol. Uridylate kinase (dUMP) (EC 2.7.4.13, 2.7.4.4, 2.7.4.9), encoded by OCMEHE_00460.
- ATP + DUDP ⇌ ADP + DUTP in the cytosol. Nucleoside-diphosphate kinase (ATP:dUDP) (EC 2.7.4.6), encoded by OCMEHE_02244.
- DCTP + H2O → DCMP + H+ + Diphosphate in the cytosol. Nucleoside triphosphate pyrophosphorylase (dctp) (EC 3.6.1.12, 3.6.1.65, 3.6.1.9), encoded by OCMEHE_00303 or OCMEHE_01031 or OCMEHE_02674 or OCMEHE_02731.
- DCMP + H2O → Deoxycytidine + Phosphate in the cytosol. 5'-nucleotidase (dCMP) (EC 3.1.3.5, 3.1.3.89), encoded by OCMEHE_00872.
- CTP + H2O → CMP + H+ + Diphosphate in the cytosol. Nucleoside triphosphate pyrophosphorylase (ctp) (EC 3.6.1.65, 3.6.1.8, 3.6.1.9), encoded by OCMEHE_00303 or OCMEHE_01031 or OCMEHE_02674 or OCMEHE_02731.
- 2 GTP → Cyclic diguanosine monophosphate + 2 Diphosphate in the cytosol. Diguanylate cyclase, encoded by OCMEHE_01325 or OCMEHE_01326 or OCMEHE_01559 or OCMEHE_01620 or OCMEHE_01770 or OCMEHE_02403 or OCMEHE_02547.
- GTP + 2 H2O → GMP + 2 H+ + 2 Phosphate in the cytosol. GTP diphosphohydrolase (EC 3.6.1.5), encoded by OCMEHE_02839.
- GTP + H2O + H+ → Ammonium + XTP in the cytosol. GTP amine hydrolysis (spontaneous), spontaneous (no gene).
- H2O + XTP → H+ + Diphosphate + Xanthosine 5'-phosphate in the cytosol. Nucleoside triphosphate pyrophosphorylase (xtp) (EC 3.6.1.-, 3.6.1.66), encoded by OCMEHE_00116.
- GTP → 3',5'-Cyclic GMP + Diphosphate in the cytosol. Guanylate cyclase (EC 4.6.1.1, 4.6.1.2), encoded by OCMEHE_00564 or OCMEHE_01044 or OCMEHE_02416.
- 3',5'-Cyclic GMP + H2O → GMP + H+ in the cytosol. 3',5'-cyclic-nucleotide phosphodiesterase (EC 3.1.4.17, 3.1.4.35), encoded by OCMEHE_03116.
- 5-Phosphoguanylyl(3->5)guanosine + H2O → 2 GMP + H+ in the cytosol. Linear diguanylate phosphodiesterase, no gene assigned.
- GDP + H2O → GMP + H+ + Phosphate in the cytosol. Nucleoside diphosphatase  GDP (EC 3.6.1.42, 3.6.1.5, 3.6.1.6), encoded by OCMEHE_02370.
- ATP + GDP ⇌ ADP + GTP in the cytosol. Nucleoside-diphosphate kinase (ATP:GDP) (EC 2.7.4.6), encoded by OCMEHE_02244.
- ATP + UDP ⇌ ADP + UTP in the cytosol. Nucleoside-diphosphate kinase (ATP:UDP) (EC 2.7.4.6), encoded by OCMEHE_02244.
- H2O + UTP → H+ + Diphosphate + UMP in the cytosol. Nucleoside triphosphate pyrophosphorylase (utp) (EC 3.6.1.8, 3.6.1.9), encoded by OCMEHE_00303 or OCMEHE_01701.
- ATP + H+ + Nicotinate D-ribonucleotide ⇌ Deamino-NAD+ + Diphosphate in the cytosol. Nicotinate-nucleotide adenylyltransferase (EC 2.7.7.1, 2.7.7.18), encoded by OCMEHE_02258.
- H2O + Xanthosine 5'-phosphate → Phosphate + Xanthosine in the periplasm. 5'-nucleotidase (XMP) (EC 3.1.3.5), encoded by OCMEHE_00872.
- H2O + IMP → Inosine + Phosphate in the periplasm. 5'-nucleotidase (IMP) (EC 3.1.3.5, 3.1.3.99), encoded by OCMEHE_00872.
- DIMP C10H12N4O7P + H2O → Deoxyinosine + Phosphate in the periplasm. 5'-nucleotidase (dIMP) (periplasm), encoded by OCMEHE_00872.
- DUMP + H2O → Deoxyuridine + Phosphate in the periplasm. 5'-nucleotidase (dUMP) (EC 3.1.3.5, 3.1.3.89), encoded by OCMEHE_00872.
- H2O + UMP → Phosphate + Uridine in the periplasm. 5'-nucleotidase (UMP) (EC 3.1.3.5), encoded by OCMEHE_00872.
- DCMP + H2O → Deoxycytidine + Phosphate in the periplasm. 5'-nucleotidase (dCMP) (EC 3.1.3.5, 3.1.3.89), encoded by OCMEHE_00872.
- CMP + H2O → Cytidine + Phosphate in the cytosol. 5'-nucleotidase (CMP) (EC 3.1.3.5, 3.1.3.91), encoded by OCMEHE_00872 or OCMEHE_00940.
- Cytidine + H2O + H+ → Ammonium + Uridine in the cytosol. Cytidine deaminase (EC 3.5.4.5), encoded by OCMEHE_01691.
- Cytidine + GTP → CMP + GDP + H+ in the cytosol. Cytidine kinase (GTP) (EC 2.7.1.213, 2.7.1.48), encoded by OCMEHE_00920.
- CMP + H2O → Cytidine + Phosphate in the periplasm. 5'-nucleotidase (CMP) (EC 3.1.3.5, 3.1.3.91), encoded by OCMEHE_00872.
- DTMP + H2O → Phosphate + Thymidine in the periplasm. 5'-nucleotidase (dTMP) (EC 3.1.3.35, 3.1.3.5, 3.1.3.89), encoded by OCMEHE_00872.
- DAMP + H2O → Deoxyadenosine + Phosphate in the periplasm. 5'-nucleotidase (dAMP) (EC 3.1.3.5, 3.1.3.89), encoded by OCMEHE_00872.
- AMP + H2O → Adenosine + Phosphate in the cytosol. 5'-nucleotidase (AMP) (EC 3.1.3.5), encoded by OCMEHE_00872 or OCMEHE_00940.
- Adenosine + H2O + H+ → Inosine + Ammonium in the cytosol. Adenosine deaminase (EC 3.5.4.4), encoded by OCMEHE_00418 or OCMEHE_00633 or OCMEHE_01694 or OCMEHE_02075.
- Adenosine + ATP → ADP + AMP + H+ in the cytosol. Adenosine kinase (EC 2.7.1.20, 2.7.1.74), encoded by OCMEHE_00743.
- AMP + H2O → Adenosine + Phosphate in the periplasm. 5'-nucleotidase (AMP) (EC 3.1.3.5), encoded by OCMEHE_00872.
- DGMP + H2O → Deoxyguanosine + Phosphate in the periplasm. 5'-nucleotidase (dGMP) (EC 3.1.3.5, 3.1.3.89), encoded by OCMEHE_00872.
- GMP + H2O → Guanosine + Phosphate in the periplasm. 5'-nucleotidase (GMP) (EC 3.1.3.5), encoded by OCMEHE_00872.
- GTP + H2O → GDP + H+ + Phosphate in the cytosol. Nucleoside-triphosphatase (GTP) (EC 3.6.1.15, 3.6.1.5, 3.6.5.1, 3.6.5.2, 3.6.5.3, 3.6.5.4, 3.6.5.5, 3.6.5.6), encoded by OCMEHE_00067 or OCMEHE_01396 or OCMEHE_03030 or OCMEHE_03146 or (OCMEHE_00205 and OCMEHE_01397).
- GTP + H2O → GMP + H+ + Diphosphate in the cytosol. Nucleoside triphosphate pyrophosphorylase (gtp) (EC 3.6.1.-, 3.6.1.8, 3.6.1.9), encoded by OCMEHE_00303 or OCMEHE_02674.
- ATP + H2O → AMP + H+ + Diphosphate in the cytosol. Nucleoside triphosphate pyrophosphorylase (atp) (EC 3.6.1.8, 3.6.1.9), encoded by OCMEHE_00303.
- GTP + H2O → Guanosine + Inorganic triphosphate in the cytosol. Nucleoside triphosphate tripolyhydrolase, encoded by OCMEHE_02385.
- ADP + Reduced thioredoxin → DADP + H2O + Oxidized thioredoxin in the cytosol. Ribonucleoside-diphosphate reductase (ADP) (EC 1.17.4.1), encoded by OCMEHE_01010 or (OCMEHE_00368 and OCMEHE_00369) or (OCMEHE_00368 and OCMEHE_00369 and OCMEHE_01010).
- ATP + DADP ⇌ ADP + DATP in the cytosol. Nucleoside-diphosphate kinase (ATP:dADP) (EC 2.7.4.6), encoded by OCMEHE_02244.
- DATP + H2O → DAMP + H+ + Diphosphate in the cytosol. Nucleoside triphosphate pyrophosphorylase (datp) (EC 3.6.1.19, 3.6.1.9), encoded by OCMEHE_00303.
- DAMP + H2O → Deoxyadenosine + Phosphate in the cytosol. 5'-nucleotidase (dAMP) (EC 3.1.3.5, 3.1.3.89), encoded by OCMEHE_00872.
- Deoxyadenosine + H2O + H+ → Deoxyinosine + Ammonium in the cytosol. Deoxyadenosine deaminase (EC 3.5.4.4), encoded by OCMEHE_00418 or OCMEHE_00633 or OCMEHE_02075.
- GDP + Reduced thioredoxin → DGDP + H2O + Oxidized thioredoxin in the cytosol. Ribonucleoside-diphosphate reductase (GDP) (EC 1.17.4.1), encoded by OCMEHE_01010 or (OCMEHE_00368 and OCMEHE_00369) or (OCMEHE_00368 and OCMEHE_00369 and OCMEHE_01010).
- ATP + DGMP ⇌ ADP + DGDP in the cytosol. Deoxyguanylate kinase (dGMP:ATP) (EC 2.7.4.12, 2.7.4.13, 2.7.4.8), encoded by OCMEHE_02808.
- ATP + DGDP ⇌ ADP + DGTP in the cytosol. Nucleoside-diphosphate kinase (ATP:dGDP) (EC 2.7.4.6), encoded by OCMEHE_02244.
- DGTP + H2O → DGMP + H+ + Diphosphate in the cytosol. Nucleoside triphosphate pyrophosphorylase (dgtp) (EC 3.6.1.-, 3.6.1.19, 3.6.1.9), encoded by OCMEHE_00303 or OCMEHE_02674.
- DGMP + H2O → Deoxyguanosine + Phosphate in the cytosol. 5'-nucleotidase (dGMP) (EC 3.1.3.5, 3.1.3.89), encoded by OCMEHE_00872.
- DGTP + H2O → Deoxyguanosine + Inorganic triphosphate in the cytosol. Nucleoside triphosphate tripolyhydrolase (EC 3.1.5.1), encoded by OCMEHE_02385.
- Reduced thioredoxin + UDP → DUDP + H2O + Oxidized thioredoxin in the cytosol. Ribonucleoside-diphosphate reductase (UDP) (EC 1.17.4.1), encoded by OCMEHE_01010 or (OCMEHE_00368 and OCMEHE_00369) or (OCMEHE_00368 and OCMEHE_00369 and OCMEHE_01010).

Genes: OCMEHE_00418, OCMEHE_00633, OCMEHE_01694, OCMEHE_02075, OCMEHE_00637, OCMEHE_01420, OCMEHE_00564, OCMEHE_01044, OCMEHE_02355, OCMEHE_00743, OCMEHE_00883, OCMEHE_02947, OCMEHE_00265, OCMEHE_00728, OCMEHE_01870, OCMEHE_01691, OCMEHE_00920, OCMEHE_00824, OCMEHE_02940, OCMEHE_00962, OCMEHE_02808, OCMEHE_01325, OCMEHE_01326, OCMEHE_01559, OCMEHE_01620, OCMEHE_01770, OCMEHE_02403, OCMEHE_02547, OCMEHE_00460, OCMEHE_00474, OCMEHE_00419, OCMEHE_01946, OCMEHE_00303, OCMEHE_01031, OCMEHE_02599, OCMEHE_02839, OCMEHE_02416, OCMEHE_01855, OCMEHE_00039, OCMEHE_00835, OCMEHE_01874, OCMEHE_01875, OCMEHE_01876, OCMEHE_01693, OCMEHE_02168, OCMEHE_02297, OCMEHE_02370, OCMEHE_02244, OCMEHE_02258, OCMEHE_01672, OCMEHE_00872, OCMEHE_00940, OCMEHE_00067, OCMEHE_01396, OCMEHE_03030, OCMEHE_03146, OCMEHE_00205, OCMEHE_01397, OCMEHE_00117, OCMEHE_02674, OCMEHE_00116, OCMEHE_02731, OCMEHE_01701, OCMEHE_02385, OCMEHE_03116, OCMEHE_01698, OCMEHE_01010, OCMEHE_00368, OCMEHE_00369, OCMEHE_01692, OCMEHE_03049, OCMEHE_02031, OCMEHE_00729, OCMEHE_02815, OCMEHE_01872, OCMEHE_00563

Subsystem: Nucleotide Salvage Pathway